A KEGG organism pathway
Organism: Staphylococcus aureus subsp. aureus HO 5096 0412 (MRSA) (Prokaryotes > Bacteria > Bacilli > Staphylococcus)
Derived from the reference map by orthology, which does not show that the pathway is active here.

[Reactions]
* Chloroacetaldehyde => Chloroacetic acid. Chloroacetaldehyde + NAD+ + H2O <=> Chloroacetic acid + NADH + H+ (R05286, EC 1.2.1.3). Catalysed by aldehyde dehydrogenase (NAD+): SAEMRSA15_01330, SAEMRSA15_20300.
* trans-3-Chloro-2-propene-1-ol => trans-3-Chloroallyl aldehyde. trans-3-Chloro-2-propene-1-ol + NAD+ <=> trans-3-Chloroallyl aldehyde + NADH + H+ (R05233, EC 1.1.1.1). Catalysed by acetaldehyde dehydrogenase / alcohol dehydrogenase: adhE (SAEMRSA15_01130); alcohol dehydrogenase, propanol-preferring: adhA (SAEMRSA15_05330).
* trans-3-Chloroallyl aldehyde => trans-3-Chloroacrylic acid. trans-3-Chloroallyl aldehyde + H2O <=> trans-3-Chloroacrylic acid + 2 H+ (R05237, EC 1.2.1.3). Catalysed by aldehyde dehydrogenase (NAD+): SAEMRSA15_01330, SAEMRSA15_20300.
* cis-3-Chloro-2-propene-1-ol => cis-3-Chloroallyl aldehyde. cis-3-Chloro-2-propene-1-ol + NAD+ <=> cis-3-Chloroallyl aldehyde + NADH + H+ (R05234, EC 1.1.1.1). Catalysed by acetaldehyde dehydrogenase / alcohol dehydrogenase: adhE; alcohol dehydrogenase, propanol-preferring: adhA.
* cis-3-Chloroallyl aldehyde => cis-3-Chloroacrylic acid. cis-3-Chloroallyl aldehyde + H2O <=> cis-3-Chloroacrylic acid + 2 H+ (R05238, EC 1.2.1.3). Catalysed by aldehyde dehydrogenase (NAD+): SAEMRSA15_01330, SAEMRSA15_20300.

This pathway is Chloroalkane and chloroalkene degradation - Staphylococcus aureus subsp. aureus HO 5096 0412 (MRSA).
KEGG pathway sux00625
Class: Metabolism > Xenobiotics biodegradation and metabolism
